Cardiolipin Biosynthesis CL(14:0/14:1(9Z)/16:0/16:1(11Z)) (SMP0007679, PW008537)

Organism: Saccharomyces cerevisiae
Category: Metabolic

Summary:
The biosynthesis of cardiolipin (CL) begins in the endoplasmic reticulum. Glycerone phosphate interacts with an NADPH resulting in the release of NADP and glycerol 3-phosphate. Glycerol 3-phosphate reacts with glycerol-3-phosphate O-acyltransferase resulting in the release of 1-acyl-sn-glycerol 3-phosphate (lysophosphatidic acid or LysoPA). The resulting compound reacts with an acyl-CoA via lysophosphatidate acyltransferase, resulting in the release of a phosphatidic acid (PA or 1,2-diacyl-sn-glycerol 3-phosphate). Phosphatidic acid is transported to the mitochondrial outer membrane. Once in, it gets transported into the mitochondrial inner membrane. The phosphatidic acid reacts with cytidine triphosphate through a phosphatidate cytidyltransferase resulting in the release of a CDP-diacylglycerol (CDP-DG). The resulting compound reacts with a glycerol 3-phosphate through a CDP-diacylglycerol-glycerol-3-phosphate 3-phosphatidyltransferase resulting in the release of cytidine monophosphate and phosphatidylglycerophosphate (PGP). PGP reacts with phosphatidylglycerophosphatase GEP4 resulting in the release of phosphatidylglycerol (PG). PG reacts with a CDP-DG through a cardiolipin synthase resulting in the release of CL and cytidine monophosphate. Cardiolipin remodelling begins with the removal of an acyl chain to form 1-monolysocardiolipin (1-MLCL) via the lipase Cld1p. This is followed by the enzyme Taz1p transferring an acyl chain from a phospholipid (e.g. phosphatidylcholine) to reform cardiolipin.

Reactions and transport:
1. Hydrogen Ion + Glycerone phosphate + NADPH => NADP + Glycerol 3-phosphate
2. (2E)-Hexadecenoyl-CoA + Glycerol 3-phosphate => Coenzyme A + 1-palmitoylglycerol 3-phosphate; catalysed by Glycerol-3-phosphate O-acyltransferase (GPT2, SCT1)
3. Palmityl-CoA + 1-palmitoylglycerol 3-phosphate => Coenzyme A + PA(14:0/14:1(9Z)); catalysed by oleoyl-CoA: lysophosphatidate acyltransferase (LOA1, ALE1, TGL4, SLC1, TGL5)
4. Transport: PA(14:0/14:1(9Z)) [Mitochondrial Outer Membrane] => PA(14:0/14:1(9Z)) [Inner Membrane]; transporter: Ups1/Mdm35p heterodimer (UPS1, MDM35)
5. Transport: PA(14:0/14:1(9Z)) [Endoplasmic Reticulum] => PA(14:0/14:1(9Z)) [Mitochondrial Outer Membrane]; transporter: ERMES COMPLEX (MMM1, MDM12, MDM10, MDM34)
6. PA(14:0/14:1(9Z)) + Cytidine triphosphate + Hydrogen Ion => CDP-DG(14:0/14:1(9Z)) + Pyrophosphate; catalysed by Phosphatidate cytidylyltransferase (CDS1, TAM41); EC 2.7.7.41
7. CDP-DG(14:0/14:1(9Z)) + Glycerol 3-phosphate => Cytidine monophosphate + PGP(16:0/16:0) + Hydrogen Ion; catalysed by CDP-diacylglycerol--glycerol-3-phosphate 3-phosphatidyltransferase (PGS1); EC 2.7.8.5
8. Water + PGP(16:0/16:0) => PG(16:0/16:0) + Phosphate; catalysed by Phosphatidylglycerophosphatase GEP4, mitochondrial (GEP4); EC 3.1.3.27
9. PG(16:0/16:0) + CDP-DG(16:0/16:1(11Z)) => Cytidine monophosphate + Hydrogen Ion + CL(14:0/14:1(9Z)/16:0/16:1(11Z)); catalysed by Cardiolipin synthase (CMP-forming) (CRD1); EC 2.7.8.41
10. CL(14:0/14:1(9Z)/16:0/16:1(11Z)) => CL(14:0/14:1(9Z)/16:0/16:1(11Z)) (the change is not specified)
11. CL(14:0/14:1(9Z)/16:0/16:1(11Z)) => 1-MLCL(0:0/14:0/14:1(9Z)/16:0); catalysed by lipase Cldp1 (CENPK1137D_3078)
12. 1-MLCL(0:0/14:0/14:1(9Z)/16:0) => 2-MLCL(14:0/14:1(9Z)/16:0/0:0)
13. 2-MLCL(14:0/14:1(9Z)/16:0/0:0) => 2-MLCL(14:0/14:1(9Z)/16:0/0:0) (the change is not specified)
14. 2-MLCL(14:0/14:1(9Z)/16:0/0:0) => CL(14:0/14:1(9Z)/16:0/16:1(11Z)); catalysed by transacylase Taz1p (CENPK1137D_1833)

Proteins:
Glycerol-3-phosphate O-acyltransferase 2 (GPT2, P36148); Glycerol-3-phosphate O-acyltransferase 1 (SCT1, P32784); acyl-CoA:lyso-phospholipid acyltransferase (ALE1, Q08548); Probable 1-acyl-sn-glycerol-3-phosphate acyltransferase (SLC1, P33333); Lipase 4 (TGL4, P36165); Lysophosphatidic acid:oleoyl-CoA acyltransferase 1 (LOA1, Q06508); Lipase 5 (TGL5, Q12043); CDP-diacylglycerol--glycerol-3-phosphate 3-phosphatidyltransferase (PGS1, P25578); Phosphatidate cytidylyltransferase, mitochondrial (TAM41, P53230); Phosphatidylglycerophosphatase GEP4, mitochondrial (GEP4, P38812); Protein UPS1, mitochondrial (UPS1, Q05776); Mitochondrial distribution and morphology protein 34 (MDM34, P53083); Phosphatidate cytidylyltransferase (CDS1, P38221); Mitochondrial distribution and morphology protein 35 (MDM35, O60200); Maintenance of mitochondrial morphology protein 1 (MMM1, P41800); Mitochondrial distribution and morphology protein 10 (MDM10, P18409); Mitochondrial distribution and morphology protein 12 (MDM12, Q92328); Cardiolipin synthase (CMP-forming) (CRD1, Q07560); lipase Cldp1 (CENPK1137D_3078, N1P9W4); transacylase Taz1p (CENPK1137D_1833, N1NWI7)

Metabolites:
(2E)-Hexadecenoyl-CoA; 1-MLCL(0:0/14:0/14:1(9Z)/16:0); 1-palmitoylglycerol 3-phosphate; 2-MLCL(14:0/14:1(9Z)/16:0/0:0); CDP-DG(14:0/14:1(9Z)); CDP-DG(16:0/16:1(11Z)); CL(14:0/14:1(9Z)/16:0/16:1(11Z)); Coenzyme A; Cytidine monophosphate; Cytidine triphosphate; Glycerol 3-phosphate; Glycerone phosphate; Hydrogen Ion; NADP; NADPH; PA(14:0/14:1(9Z)); PG(16:0/16:0); PGP(16:0/16:0); Palmityl-CoA; Phosphate; Pyrophosphate; Water